Fatty acid synthesis in an organism or community that the file does not name
Subsystem of P2_E9 (Mvgnu/glyclact), a genome-scale metabolic model of an organism or community that the file does not name. It holds 4 reactions and 4 genes.
The model file names no subsystems; reactions are grouped by the subsystem or pathway that their identifiers have in BiGG, VMH, KEGG or MetaCyc, so a group may be only a fragment of its pathway.

1. Fatty acid biosynthesis (n-C14:1)
   Dodecanoyl-ACP (n-C12:0ACP) + 2 H+ + Malonyl-[acyl-carrier protein] + NADPH → Acyl carrier protein + CO2 + H2O + NADP+ + Cis-tetradec-7-enoyl-[acyl-carrier protein] (n-C14:1)  (cytosol)
   Genes: OECLPOMC_01651
   MetaNetX MNXR99417

2. B-ketoacyl synthetase (octadecanoate), EC 2.3.1.41
   Acetyl-CoA + 23 H+ + 8 Malonyl CoA + 16 NADPH → 8 CO2 + 9 CoA + 7 H2O + 16 NADP+ + Octadecanoate (n-C18:0)  (cytosol)
   Genes: (OECLPOMC_00458 and OECLPOMC_01847) or (OECLPOMC_00458 and OECLPOMC_01847 and OECLPOMC_02090)
   MetaNetX MNXR100911

3. B-ketoacyl synthetase (n-C18:1)
   Acetyl-CoA + 22 H+ + 8 Malonyl CoA + 15 NADPH → 8 CO2 + 9 CoA + 7 H2O + 15 NADP+ + Octadecenoate (n-C18:1)  (cytosol)
   Genes: (OECLPOMC_00458 and OECLPOMC_01847) or (OECLPOMC_00458 and OECLPOMC_01847 and OECLPOMC_02090)
   MetaNetX MNXR100915

4. B-ketoacyl synthetase (n-C16:1)
   Acetyl-CoA + 19 H+ + 7 Malonyl CoA + 13 NADPH → 7 CO2 + 8 CoA + 6 H2O + Hexadecenoate (n-C16:1) + 13 NADP+  (cytosol)
   Genes: (OECLPOMC_00458 and OECLPOMC_01847) or (OECLPOMC_00458 and OECLPOMC_01847 and OECLPOMC_02090)
   MetaNetX MNXR100923

Genes: OECLPOMC_01651, OECLPOMC_00458, OECLPOMC_01847, OECLPOMC_02090